Cardiolipin Biosynthesis CL(i-14:0/15:0/i-18:0/i-18:0) (SMP0312360)

Organism: Mus musculus
Category: Metabolite Pathway / Metabolic

Summary
Cardiolipin (CL) is an important component of the inner mitochondrial membrane where it constitutes about 20% of the total lipid composition. It is essential for the optimal function of numerous enzymes that are involved in mitochondrial energy metabolism (Wikipedia). Cardiolipin biosynthesis occurs mainly in the mitochondria, but there also exists an alternative synthesis route for CDP-diacylglycerol that takes place in the endoplasmic reticulum. This second route may supplement this pathway. All membrane-localized enzymes are coloured dark green in the image. First, dihydroxyacetone phosphate (or glycerone phosphate) from glycolysis is used by the cytosolic enzyme glycerol-3-phosphate dehydrogenase [NAD(+)] to synthesize sn-glycerol 3-phosphate. Second, the mitochondrial outer membrane enzyme glycerol-3-phosphate acyltransferase esterifies an acyl-group to the sn-1 position of sn-glycerol 3-phosphate to form 1-acyl-sn-glycerol 3-phosphate (lysophosphatidic acid or LPA). Third, the enzyme 1-acyl-sn-glycerol-3-phosphate acyltransferase converts LPA into phosphatidic acid (PA or 1,2-diacyl-sn-glycerol 3-phosphate) by esterifying an acyl-group to the sn-2 position of the glycerol backbone. PA is then transferred to the inner mitochondrial membrane to continue cardiolipin synthesis. Fourth, magnesium-dependent phosphatidate cytidylyltransferase catalyzes the conversion of PA into CDP-diacylglycerol. Fifth, CDP-diacylglycerol--glycerol-3-phosphate 3-phosphatidyltransferase synthesizes phosphatidylglycerophosphate (PGP). Sixth, phosphatidylglycerophosphatase and protein-tyrosine phosphatase dephosphorylates PGP to form phosphatidylglycerol (PG). Last, cardiolipin synthase catalyzes the synthesis of cardiolipin by transferring a phosphatidyl group from a second CDP-diacylglycerol to PG. It requires a divalent metal cation cofactor.

References
PMID 3027100, PMID 3755721, PMID 3015943, PMID 1721057, PMID 16682971, PMID 16141072